One subsystem of GCA_000012845.1 (dienerlab/2026_strain_course), a genome-scale metabolic model of an organism or community that the file does not name: 3 reactions and 3 genes.

1. L-histidine ammonia-lyase (urocanate-forming), EC 4.3.1.3
   L-Histidine → NH3 + Urocanate  (cytosol)
   Genes: CP000140_1_3685 or CP000140_1_3687

2. 4,5-Dihydro-4-oxo-5-imidazolepropanoate hydro-lyase, EC 4.2.1.49
   H2O + Urocanate → H+ + 4-Imidazolone-5-propanoate  (cytosol)
   Genes: CP000140_1_3683

3. 4-imidazolone-5-propanoate amidohydrolase, EC 3.5.2.7
   H+ + H2O + 4-Imidazolone-5-propanoate → N-Formimino-L-glutamate  (cytosol)
   Genes: CP000140_1_3685

Subsystem: L-histidine degradation I